# Naphthalene degradation - Shewanella baltica OS155
KEGG pathway sbl00626
Organism: Shewanella baltica OS155 (Prokaryotes > Bacteria > other Gammaproteobacteria > Shewanella)
Genes are placed on KEGG's reference pathway by orthology. The organism may not use every step.
Class: Metabolism > Xenobiotics biodegradation and metabolism

Reactions:
  1-Hydroxymethylnaphthalene => 1-Naphthaldehyde. 1-Hydroxymethylnaphthalene + NAD+ <=> 1-Naphthaldehyde + NADH + H+ (R06917, EC 1.1.1.1). Catalysed by S-(hydroxymethyl)glutathione dehydrogenase / alcohol dehydrogenase: Sbal_2419; acetaldehyde dehydrogenase / alcohol dehydrogenase: Sbal_1922; alcohol dehydrogenase: Sbal_1321.
  (2-Naphthyl)methanol => 2-Naphthaldehyde. (2-Naphthyl)methanol + NAD+ <=> 2-Naphthaldehyde + NADH + H+ (R06927, EC 1.1.1.1). Catalysed by S-(hydroxymethyl)glutathione dehydrogenase / alcohol dehydrogenase: Sbal_2419; acetaldehyde dehydrogenase / alcohol dehydrogenase: Sbal_1922; alcohol dehydrogenase: Sbal_1321.
